One subsystem of Nostoc-punctiforme (paromita98/RECONSTRUCTION-OF-GENOME-SCALE-METABOLIC-MODEL), a genome-scale metabolic model of Nostoc punctiforme: 7 reactions and 8 genes.

1. Ferredoxin:NADP+ oxidoreductase, EC 1.18.1.2, 1.6.7.1
   H+ + NADP + 2 Reducedferredoxin => NADPH + 2 Oxidizedferredoxin  (cytosol)
   Genes: NC_010628_1_3410418_3409108

2. Plastoquinol:oxidized-plastocyanin oxidoreductase, EC 7.1.1.6, 1.10.9.1
   Plastoquinol-1 + 2 Oxidized plastocyanin => 2 H+ + 2 Reduced plastocyanin + Plastoquinone-1  (cytosol)

3. Plastoquinol:oxidized-plastocyanin oxidoreductase, EC 7.1.1.6, 1.10.9.1
   2 Oxidized plastocyanin + Plastoquinol-9 => 2 H+ + 2 Reduced plastocyanin + Plastoquinone A  (cytosol)

4. photosystem II, EC 1.10.3.9
   2 H2O + 4 H+ + 4 hn + 2 Plastoquinone A => O2 + 2 plastoquinol A  (cytosol)
   Genes: NC_010628_1_1212967_1214022 or NC_010628_1_2809787_2808714 or NC_010628_1_4451534_4452607 or NC_010628_1_4584392_4583340 or NC_010628_1_5658199_5659251 or NC_010628_1_6425112_6424039 or NC_010628_1_6736030_6734957

5. plastoquinol-plastocyanin reductase, EC 7.1.1.6, 1.10.9.1
   2 Oxidized-Plastocyanins + plastoquinol A => 4 H+ + Plastoquinone A + 2 Plastocyanin-Reduced  (cytosol)

6. plastoquinol-plastocyanin reductase, EC 7.1.1.6, 1.10.9.1
   2 H+ [cytosol] + 2 Oxidized-Plastocyanins [cytosol] + (all-E)-2,3-dimethyl-5-(3,7,11,15,19,23,27,31,35-nonamethyl-2,6,10,14,18,22,26,30,34-hexatricontanonaenyl)-1,4-benzenediol [cytosol] => 4 H+ [extracellular space] + (all-E)-2,3-dimethyl-5-(3,7,11,15,19,23,27,31,35-nonamethyl-2,6,10,14,18,22,26,30,34-hexatricontanonaenyl)-2,5-cyclohexadiene-1-4-dione [cytosol] + 2 Plastocyanin-Reduced [cytosol]

7. H2O:plastoquinone reductase (light-dependent), EC 1.10.3.9
   2 H2O [cytosol] + 4 H+ [cytosol] + hn [cytosol] + 2 (all-E)-2,3-dimethyl-5-(3,7,11,15,19,23,27,31,35-nonamethyl-2,6,10,14,18,22,26,30,34-hexatricontanonaenyl)-2,5-cyclohexadiene-1-4-dione [cytosol] => O2 [cytosol] + 4 H+ [extracellular space] + 2 (all-E)-2,3-dimethyl-5-(3,7,11,15,19,23,27,31,35-nonamethyl-2,6,10,14,18,22,26,30,34-hexatricontanonaenyl)-1,4-benzenediol [cytosol]
   Genes: NC_010628_1_1212967_1214022 or NC_010628_1_2809787_2808714 or NC_010628_1_4451534_4452607 or NC_010628_1_4584392_4583340 or NC_010628_1_5658199_5659251 or NC_010628_1_6425112_6424039 or NC_010628_1_6736030_6734957

Subsystem: photosynthesis light reactions